One subsystem of AGORA2 Escherichia coli KTE168, a genome-scale metabolic model of Escherichia coli KTE168, version 2.01: 1142 reactions (part 4 of 6).

reaction | equation | compartment | EC | gene rule | PMID
Glycerol 3-phosphate diffusion extracellular to periplasm | Glycerol 3-phosphate [extracellular space] <=> Glycerol 3-phosphate [periplasm] | several | - | - | -
sn-Glycerol 3-phosphate transport via ABC system, periplasmatic | ATP [cytosol] + Glycerol 3-phosphate [periplasm] + H2O [cytosol] => ADP [cytosol] + Glycerol 3-phosphate [cytosol] + H+ [cytosol] + phosphate [cytosol] | several | 3.6.3.20 | - | -
glycerol-3-phosphate transport in via proton symport irreversible, periplasmatic | Glycerol 3-phosphate [periplasm] + H+ [periplasm] => Glycerol 3-phosphate [cytosol] + H+ [cytosol] | several | - | - | -
glycolate diffusion extracellular to periplasm | glycolate [extracellular space] <=> glycolate [periplasm] | several | - | - | -
glycolate transport via proton symport, reversible, periplasmatic | glycolate [periplasm] + H+ [periplasm] <=> glycolate [cytosol] + H+ [cytosol] | several | - | - | -
Gly-Cys diffusion extracellular to periplasm | Gly-Cys [extracellular space] <=> Gly-Cys [periplasm] | several | - | - | -
Gly-Cys ABC transporter, periplasmatic | ATP [cytosol] + Gly-Cys [periplasm] + H2O [cytosol] => ADP [cytosol] + Gly-Cys [cytosol] + H+ [cytosol] + phosphate [cytosol] | several | - | - | -
Glycerol diffusion extracellular to periplasm | Glycerol [extracellular space] <=> Glycerol [periplasm] | several | - | - | -
Glycerol Transport via Channel, periplasmatic | Glycerol [cytosol] <=> Glycerol [periplasm] | several | - | - | -
Glycyl-L-glutamine diffusion extracellular to periplasm | Glycyl-L-glutamine [extracellular space] <=> Glycyl-L-glutamine [periplasm] | several | - | - | -
Glycyl-L-glutamine transport via ABC system, periplasmatic | ATP [cytosol] + Glycyl-L-glutamine [periplasm] + H2O [cytosol] => ADP [cytosol] + Glycyl-L-glutamine [cytosol] + H+ [cytosol] + phosphate [cytosol] | several | - | - | -
Glycyl-L-glutamate diffusion extracellular to periplasm | Glycyl-L-glutamate [extracellular space] <=> Glycyl-L-glutamate [periplasm] | several | - | - | -
Glycyl-L-glutamate transport via ABC system, periplasmatic | ATP [cytosol] + Glycyl-L-glutamate [periplasm] + H2O [cytosol] => ADP [cytosol] + Glycyl-L-glutamate [cytosol] + H+ [cytosol] + phosphate [cytosol] | several | - | - | -
Glycylleucine diffusion extracellular to periplasm | Glycylleucine [extracellular space] <=> Glycylleucine [periplasm] | several | - | - | -
Transport of Glycylleucine by the Apical Pept1 Amino Acid Transporters, periplasmatic | Glycylleucine [periplasm] + H+ [periplasm] => Glycylleucine [cytosol] + H+ [cytosol] | several | - | - | -
Glycyl-L-methionine diffusion extracellular to periplasm | Glycyl-L-methionine [extracellular space] <=> Glycyl-L-methionine [periplasm] | several | - | - | -
Glycyl-L-methionine transport via ABC system, periplasmatic | ATP [cytosol] + Glycyl-L-methionine [periplasm] + H2O [cytosol] => ADP [cytosol] + Glycyl-L-methionine [cytosol] + H+ [cytosol] + phosphate [cytosol] | several | - | - | -
Glycylphenylalanine diffusion extracellular to periplasm | Glycylphenylalanine [extracellular space] <=> Glycylphenylalanine [periplasm] | several | - | - | -
Glycyl-L-phenylalanine transport via ABC system, periplasmatic | ATP [cytosol] + Glycylphenylalanine [periplasm] + H2O [cytosol] => ADP [cytosol] + Glycylphenylalanine [cytosol] + H+ [cytosol] + phosphate [cytosol] | several | - | - | -
Glycylproline diffusion extracellular to periplasm | Glycylproline [extracellular space] <=> Glycylproline [periplasm] | several | - | - | -
Glycyl-L-proline transport via ABC system, periplasmatic | ATP [cytosol] + Glycylproline [periplasm] + H2O [cytosol] => ADP [cytosol] + Glycylproline [cytosol] + H+ [cytosol] + phosphate [cytosol] | several | - | - | -
Glycyl-L-tyrosine diffusion extracellular to periplasm | Glycyl-L-tyrosine [extracellular space] <=> Glycyl-L-tyrosine [periplasm] | several | - | - | -
Glycyl-L-tyrosine transport via ABC system, periplasmatic | ATP [cytosol] + Glycyl-L-tyrosine [periplasm] + H2O [cytosol] => ADP [cytosol] + Glycyl-L-tyrosine [cytosol] + H+ [cytosol] + phosphate [cytosol] | several | - | - | -
Glycine diffusion extracellular to periplasm | Glycine [extracellular space] <=> Glycine [periplasm] | several | - | - | -
Glycine Reversible Transport via Proton Symport, periplasmatic | Glycine [periplasm] + H+ [periplasm] <=> Glycine [cytosol] + H+ [cytosol] | several | - | - | -
Gemfibrozil 1-O-Beta-Glucuronide diffusion extracellular to periplasm | Gemfibrozil 1-O-Beta-Glucuronide [extracellular space] <=> Gemfibrozil 1-O-Beta-Glucuronide [periplasm] | several | - | - | -
Glucuronate transport in via proton symport Gemfibrozil 1-O-Beta-Glucuronide, periplasmatic | Gemfibrozil 1-O-Beta-Glucuronide [periplasm] + H+ [periplasm] => Gemfibrozil 1-O-Beta-Glucuronide [cytosol] + H+ [cytosol] | several | - | - | -
M3 Glucuronide diffusion extracellular to periplasm | M3 Glucuronide [extracellular space] <=> M3 Glucuronide [periplasm] | several | - | - | -
Glucuronate transport in via proton symport M3 Glucuronide, periplasmatic | M3 Glucuronide [periplasm] + H+ [periplasm] => M3 Glucuronide [cytosol] + H+ [cytosol] | several | - | - | -
beta-glucuronidase reaction product export Gemfibrozil M3 (Benzoic Acid Metabolite), periplasmatic | Gemfibrozil M3 (Benzoic Acid Metabolite) [cytosol] => Gemfibrozil M3 (Benzoic Acid Metabolite) [periplasm] | several | - | - | -
Gemfibrozil M3 (Benzoic Acid Metabolite) diffusion extracellular to periplasm | Gemfibrozil M3 (Benzoic Acid Metabolite) [extracellular space] <=> Gemfibrozil M3 (Benzoic Acid Metabolite) [periplasm] | several | - | - | -
M2 Glucuronide diffusion extracellular to periplasm | M2 Glucuronide [extracellular space] <=> M2 Glucuronide [periplasm] | several | - | - | -
Glucuronate transport in via proton symport M2 Glucuronide, periplasmatic | M2 Glucuronide [periplasm] + H+ [periplasm] => M2 Glucuronide [cytosol] + H+ [cytosol] | several | - | - | -
beta-glucuronidase reaction product export Gemfibrozil M2 (Benzyl Alcohol Metabolite), periplasmatic | Gemfibrozil M2 (Benzyl Alcohol Metabolite) [cytosol] => Gemfibrozil M2 (Benzyl Alcohol Metabolite) [periplasm] | several | - | - | -
Gemfibrozil M2 (Benzyl Alcohol Metabolite) diffusion extracellular to periplasm | Gemfibrozil M2 (Benzyl Alcohol Metabolite) [extracellular space] <=> Gemfibrozil M2 (Benzyl Alcohol Metabolite) [periplasm] | several | - | - | -
M1 Glucuronide diffusion extracellular to periplasm | M1 Glucuronide [extracellular space] <=> M1 Glucuronide [periplasm] | several | - | - | -
Glucuronate transport in via proton symport M1 Glucuronide, periplasmatic | M1 Glucuronide [periplasm] + H+ [periplasm] => M1 Glucuronide [cytosol] + H+ [cytosol] | several | - | - | -
beta-glucuronidase reaction product export Gemfibrozil M1 (4-Ring Hydroxylated Metabolite), periplasmatic | Gemfibrozil M1 (4-Ring Hydroxylated Metabolite) [cytosol] => Gemfibrozil M1 (4-Ring Hydroxylated Metabolite) [periplasm] | several | - | - | -
Gemfibrozil M1 (4-Ring Hydroxylated Metabolite) diffusion extracellular to periplasm | Gemfibrozil M1 (4-Ring Hydroxylated Metabolite) [extracellular space] <=> Gemfibrozil M1 (4-Ring Hydroxylated Metabolite) [periplasm] | several | - | - | -
beta-glucuronidase reaction product export Gemfibrozil, periplasmatic | Gemfibrozil [cytosol] => Gemfibrozil [periplasm] | several | - | - | -
Gemfibrozil diffusion extracellular to periplasm | Gemfibrozil [extracellular space] <=> Gemfibrozil [periplasm] | several | - | - | -
Guanosine diffusion extracellular to periplasm | Guanosine [extracellular space] <=> Guanosine [periplasm] | several | - | - | -
Guanosine Transport in via Proton Symport Reversible, periplasmatic | Guanosine [periplasm] + H+ [periplasm] <=> Guanosine [cytosol] + H+ [cytosol] | several | - | - | -
glucuronide-thiomethyl-acetaminophen conjugate diffusion extracellular to periplasm | glucuronide-thiomethyl-acetaminophen conjugate [extracellular space] <=> glucuronide-thiomethyl-acetaminophen conjugate [periplasm] | several | - | - | -
Glucuronate transport in via proton symport glucuronide-thiomethyl-acetaminophen conjugate, periplasmatic | glucuronide-thiomethyl-acetaminophen conjugate [periplasm] + H+ [periplasm] => glucuronide-thiomethyl-acetaminophen conjugate [cytosol] + H+ [cytosol] | several | - | - | -
Water diffusion extracellular to periplasm | H2O [extracellular space] <=> H2O [periplasm] | several | - | - | -
H2O Transport via Diffusion, periplasmatic | H2O [periplasm] <=> H2O [cytosol] | several | - | - | -
hydrogen transport, periplasmatic | Hydrogen [cytosol] <=> Hydrogen [periplasm] | several | - | - | -
Hydrogen diffusion extracellular to periplasm | Hydrogen [extracellular space] <=> Hydrogen [periplasm] | several | - | - | -
Hexadecanoate (n-C16:0) diffusion extracellular to periplasm | Hexadecanoate (n-C16:0) [extracellular space] <=> Hexadecanoate (n-C16:0) [periplasm] | several | - | - | -
Hexadecanoate transport via proton symport, periplasmatic | H+ [periplasm] + Hexadecanoate (n-C16:0) [periplasm] => H+ [cytosol] + Hexadecanoate (n-C16:0) [cytosol] | several | - | - | -
hexanesulfonate diffusion extracellular to periplasm | hexanesulfonate [extracellular space] <=> hexanesulfonate [periplasm] | several | - | - | -
hexanesulfonate transport via ABC system, periplasmatic | ATP [cytosol] + H2O [cytosol] + hexanesulfonate [periplasm] => ADP [cytosol] + H+ [cytosol] + hexanesulfonate [cytosol] + phosphate [cytosol] | several | - | - | -
Mercury (Hg+2) ABC transporter, periplasmatic | ATP [cytosol] + H2O [cytosol] + Hg2+ [cytosol] => ADP [cytosol] + H+ [cytosol] + Hg2+ [periplasm] + phosphate [cytosol] | several | - | - | -
Hg2+ diffusion extracellular to periplasm | Hg2+ [extracellular space] <=> Hg2+ [periplasm] | several | - | - | -
L-histidine diffusion extracellular to periplasm | L-histidine [extracellular space] <=> L-histidine [periplasm] | several | - | - | -
Transport of L-Histidine by Y+ Transporter, periplasmatic | L-histidine [cytosol] <=> L-histidine [periplasm] | several | - | - | -
L-histidine transport via ABC system, periplasmatic | ATP [cytosol] + H2O [cytosol] + L-histidine [periplasm] => ADP [cytosol] + H+ [cytosol] + L-histidine [cytosol] + phosphate [cytosol] | several | 3.6.3.21 | - | -
L histidine transport in via proton symport, periplasmatic | H+ [periplasm] + L-histidine [periplasm] => H+ [cytosol] + L-histidine [cytosol] | several | - | - | -
Hesperetin 3,7-Diglucuronide diffusion extracellular to periplasm | Hesperetin 3,7-Diglucuronide [extracellular space] <=> Hesperetin 3,7-Diglucuronide [periplasm] | several | - | - | -
Glucuronate transport in via proton symport Hesperetin 3 7-Diglucuronide, periplasmatic | H+ [periplasm] + Hesperetin 3,7-Diglucuronide [periplasm] => H+ [cytosol] + Hesperetin 3,7-Diglucuronide [cytosol] | several | - | - | -
Hesperetin 3-O-Glucuronide 7-Sulfate diffusion extracellular to periplasm | Hesperetin 3-O-Glucuronide 7-Sulfate [extracellular space] <=> Hesperetin 3-O-Glucuronide 7-Sulfate [periplasm] | several | - | - | -
Glucuronate transport in via proton symport Hesperetin 3-O-Glucuronide 7-Sulfate, periplasmatic | H+ [periplasm] + Hesperetin 3-O-Glucuronide 7-Sulfate [periplasm] => H+ [cytosol] + Hesperetin 3-O-Glucuronide 7-Sulfate [cytosol] | several | - | - | -
Hesperetin 3-O-Glucuronide (Aglycone Of Hesperidin) diffusion extracellular to periplasm | Hesperetin 3-O-Glucuronide (Aglycone Of Hesperidin) [extracellular space] <=> Hesperetin 3-O-Glucuronide (Aglycone Of Hesperidin) [periplasm] | several | - | - | -
Glucuronate transport in via proton symport Hesperetin 3-O-Glucuronide (Aglycone Of Hesperidin), periplasmatic | H+ [periplasm] + Hesperetin 3-O-Glucuronide (Aglycone Of Hesperidin) [periplasm] => H+ [cytosol] + Hesperetin 3-O-Glucuronide (Aglycone Of Hesperidin) [cytosol] | several | - | - | -
beta-glucuronidase reaction product export Hesperetin 3-O-Glucuronide (Aglycone Of Hesperidin), periplasmatic | Hesperetin 3-O-Glucuronide (Aglycone Of Hesperidin) [cytosol] => Hesperetin 3-O-Glucuronide (Aglycone Of Hesperidin) [periplasm] | several | - | - | -
beta-glucuronidase reaction product export Hesperetin 3-O-Sulfate, periplasmatic | Hesperetin 3-O-Sulfate [cytosol] => Hesperetin 3-O-Sulfate [periplasm] | several | - | - | -
Hesperetin 3-O-Sulfate diffusion extracellular to periplasm | Hesperetin 3-O-Sulfate [extracellular space] <=> Hesperetin 3-O-Sulfate [periplasm] | several | - | - | -
Hesperetin 7-O-Glucuronide 3-Sulfate diffusion extracellular to periplasm | Hesperetin 7-O-Glucuronide 3-Sulfate [extracellular space] <=> Hesperetin 7-O-Glucuronide 3-Sulfate [periplasm] | several | - | - | -
Glucuronate transport in via proton symport Hesperetin 7-O-Glucuronide 3-Sulfate, periplasmatic | H+ [periplasm] + Hesperetin 7-O-Glucuronide 3-Sulfate [periplasm] => H+ [cytosol] + Hesperetin 7-O-Glucuronide 3-Sulfate [cytosol] | several | - | - | -
Hesperetin 7-O-Glucuronide (Aglycone Of Hesperidin) diffusion extracellular to periplasm | Hesperetin 7-O-Glucuronide (Aglycone Of Hesperidin) [extracellular space] <=> Hesperetin 7-O-Glucuronide (Aglycone Of Hesperidin) [periplasm] | several | - | - | -
Glucuronate transport in via proton symport Hesperetin 7-O-Glucuronide (Aglycone Of Hesperidin), periplasmatic | H+ [periplasm] + Hesperetin 7-O-Glucuronide (Aglycone Of Hesperidin) [periplasm] => H+ [cytosol] + Hesperetin 7-O-Glucuronide (Aglycone Of Hesperidin) [cytosol] | several | - | - | -
beta-glucuronidase reaction product export Hesperetin 7-O-Glucuronide (Aglycone Of Hesperidin), periplasmatic | Hesperetin 7-O-Glucuronide (Aglycone Of Hesperidin) [cytosol] => Hesperetin 7-O-Glucuronide (Aglycone Of Hesperidin) [periplasm] | several | - | - | -
beta-glucuronidase reaction product export Hesperetin 7-O-Sulfate, periplasmatic | Hesperetin 7-O-Sulfate [cytosol] => Hesperetin 7-O-Sulfate [periplasm] | several | - | - | -
Hesperetin 7-O-Sulfate diffusion extracellular to periplasm | Hesperetin 7-O-Sulfate [extracellular space] <=> Hesperetin 7-O-Sulfate [periplasm] | several | - | - | -
beta-glucuronidase reaction product export Hesperetin, periplasmatic | Hesperetin [cytosol] => Hesperetin [periplasm] | several | - | - | -
Hesperetin diffusion extracellular to periplasm | Hesperetin [extracellular space] <=> Hesperetin [periplasm] | several | - | - | -
Hypoxanthine diffusion extracellular to periplasm | Hypoxanthine [extracellular space] <=> Hypoxanthine [periplasm] | several | - | - | -
Hypoxanthine transport irreversible, periplasmatic | Hypoxanthine [periplasm] => Hypoxanthine [cytosol] | several | - | - | -
proton diffusion extracellular to periplasm | H+ [extracellular space] <=> H+ [periplasm] | several | - | - | -
ibuprofen acyl glucuronide diffusion extracellular to periplasm | ibuprofen acyl glucuronide [extracellular space] <=> ibuprofen acyl glucuronide [periplasm] | several | - | - | -
Glucuronate transport in via proton symport ibuprofen acyl glucuronide, periplasmatic | H+ [periplasm] + ibuprofen acyl glucuronide [periplasm] => H+ [cytosol] + ibuprofen acyl glucuronide [cytosol] | several | - | - | -
beta-glucuronidase reaction product export ibuprofen-S, periplasmatic | ibuprofen-S [cytosol] => ibuprofen-S [periplasm] | several | - | - | -
ibuprofen-S diffusion extracellular to periplasm | ibuprofen-S [extracellular space] <=> ibuprofen-S [periplasm] | several | - | - | -
L-Idonate diffusion extracellular to periplasm | L-Idonate [extracellular space] <=> L-Idonate [periplasm] | several | - | - | -
L-idonate transport via proton symport, reversible, periplasmatic | H+ [periplasm] + L-Idonate [periplasm] <=> H+ [cytosol] + L-Idonate [cytosol] | several | 3.6.3 | - | -
L-isoleucine diffusion extracellular to periplasm | L-isoleucine [extracellular space] <=> L-isoleucine [periplasm] | several | - | - | -
L-isoleucine transport via ABC system, periplasmatic | ATP [cytosol] + H2O [cytosol] + L-isoleucine [periplasm] => ADP [cytosol] + H+ [cytosol] + L-isoleucine [cytosol] + phosphate [cytosol] | several | - | - | -
L-isoleucine reversible transport via proton symport, periplasmatic | H+ [periplasm] + L-isoleucine [periplasm] <=> H+ [cytosol] + L-isoleucine [cytosol] | several | - | - | -
Indomethacin Glucuronide diffusion extracellular to periplasm | Indomethacin Glucuronide [extracellular space] <=> Indomethacin Glucuronide [periplasm] | several | - | - | -
Glucuronate transport in via proton symport Indomethacin Glucuronide, periplasmatic | H+ [periplasm] + Indomethacin Glucuronide [periplasm] => H+ [cytosol] + Indomethacin Glucuronide [cytosol] | several | - | - | -
beta-glucuronidase reaction product export Indomethacin, periplasmatic | Indomethacin [cytosol] => Indomethacin [periplasm] | several | - | - | -
Indomethacin diffusion extracellular to periplasm | Indomethacin [extracellular space] <=> Indomethacin [periplasm] | several | - | - | -
indole-3-acetate diffusion extracellular to periplasm | indole-3-acetate [extracellular space] <=> indole-3-acetate [periplasm] | several | - | - | -
Indole-3-acetate transport in via proton symport reversible, periplasmatic | H+ [periplasm] + indole-3-acetate [periplasm] <=> H+ [cytosol] + indole-3-acetate [cytosol] | several | - | - | -
Indole diffusion extracellular to periplasm | Indole [extracellular space] <=> Indole [periplasm] | several | - | - | -
Indole transport via proton symport, reversible, periplasmatic | H+ [periplasm] + Indole [periplasm] <=> H+ [cytosol] + Indole [cytosol] | several | - | - | -
Inosine diffusion extracellular to periplasm | Inosine [extracellular space] <=> Inosine [periplasm] | several | - | - | -
Inosine Transport in via Proton Symport, Reversible, periplasmatic | H+ [periplasm] + Inosine [periplasm] <=> H+ [cytosol] + Inosine [cytosol] | several | - | - | -
Indanyl Glucuronide M1 diffusion extracellular to periplasm | Indanyl Glucuronide M1 [extracellular space] <=> Indanyl Glucuronide M1 [periplasm] | several | - | - | -
Glucuronate transport in via proton symport Indanyl Glucuronide M1, periplasmatic | H+ [periplasm] + Indanyl Glucuronide M1 [periplasm] => H+ [cytosol] + Indanyl Glucuronide M1 [cytosol] | several | - | - | -
beta-glucuronidase reaction product export Indinavir, periplasmatic | Indinavir [cytosol] => Indinavir [periplasm] | several | - | - | -
Indinavir diffusion extracellular to periplasm | Indinavir [extracellular space] <=> Indinavir [periplasm] | several | - | - | -
Isethionic acid diffusion extracellular to periplasm | Isethionic acid [extracellular space] <=> Isethionic acid [periplasm] | several | - | - | -
isethionate transport via ABC system, periplasmatic | ATP [cytosol] + H2O [cytosol] + Isethionic acid [periplasm] => ADP [cytosol] + H+ [cytosol] + Isethionic acid [cytosol] + phosphate [cytosol] | several | - | - | -
Isoniazid diffusion extracellular to periplasm | Isoniazid [extracellular space] <=> Isoniazid [periplasm] | several | - | - | -
Isoniazid permease, periplasmatic | Isoniazid [periplasm] <=> Isoniazid [cytosol] | several | - | - | -
Isosorbide 5-Mononitrate 2-Beta-D-Glucuronide diffusion extracellular to periplasm | Isosorbide 5-Mononitrate 2-Beta-D-Glucuronide [extracellular space] <=> Isosorbide 5-Mononitrate 2-Beta-D-Glucuronide [periplasm] | several | - | - | -
Glucuronate transport in via proton symport Isosorbide 5-Mononitrate 2-Beta-D-Glucuronide, periplasmatic | H+ [periplasm] + Isosorbide 5-Mononitrate 2-Beta-D-Glucuronide [periplasm] => H+ [cytosol] + Isosorbide 5-Mononitrate 2-Beta-D-Glucuronide [cytosol] | several | - | - | -
beta-glucuronidase reaction product export Isosorbide 5-Mononitrate, periplasmatic | Isosorbide 5-Mononitrate [cytosol] => Isosorbide 5-Mononitrate [periplasm] | several | - | - | -
Isosorbide 5-Mononitrate  diffusion extracellular to periplasm | Isosorbide 5-Mononitrate [extracellular space] <=> Isosorbide 5-Mononitrate [periplasm] | several | - | - | -
Ketoprofen Glucuronide diffusion extracellular to periplasm | Ketoprofen Glucuronide [extracellular space] <=> Ketoprofen Glucuronide [periplasm] | several | - | - | -
Glucuronate transport in via proton symport Ketoprofen Glucuronide, periplasmatic | H+ [periplasm] + Ketoprofen Glucuronide [periplasm] => H+ [cytosol] + Ketoprofen Glucuronide [cytosol] | several | - | - | -
beta-glucuronidase reaction product export Ketoprofen (2-(3-Benzoylphenyl)Propionic Acid), periplasmatic | Ketoprofen (2-(3-Benzoylphenyl)Propionic Acid) [cytosol] => Ketoprofen (2-(3-Benzoylphenyl)Propionic Acid) [periplasm] | several | - | - | -
Ketoprofen (2-(3-Benzoylphenyl)Propionic Acid) diffusion extracellular to periplasm | Ketoprofen (2-(3-Benzoylphenyl)Propionic Acid) [extracellular space] <=> Ketoprofen (2-(3-Benzoylphenyl)Propionic Acid) [periplasm] | several | - | - | -
potassium diffusion extracellular to periplasm | potassium [extracellular space] <=> potassium [periplasm] | several | - | - | -
potassium transport via uniport reversible (facilitated diffusion), periplasmatic | potassium [periplasm] <=> potassium [cytosol] | several | - | - | -
potassium proton antiporter irreversible, periplasmatic | H+ [periplasm] + potassium [cytosol] => H+ [cytosol] + potassium [periplasm] | several | - | - | -
Lactulose diffusion extracellular to periplasm | Lactulose [extracellular space] <=> Lactulose [periplasm] | several | - | - | -
Lactulose transport via proton symport, periplasmatic | H+ [periplasm] + Lactulose [periplasm] <=> H+ [cytosol] + Lactulose [cytosol] | several | - | - | -
D-lactate diffusion extracellular to periplasm | D-lactate [extracellular space] <=> D-lactate [periplasm] | several | - | - | -
D-Lactate Transport via Proton Symport, periplasmatic | H+ [periplasm] + D-lactate [periplasm] <=> H+ [cytosol] + D-lactate [cytosol] | several | - | - | -
L-lactate diffusion extracellular to periplasm | L-lactate [extracellular space] <=> L-lactate [periplasm] | several | - | - | -
L-Lactate Reversible Transport via Proton Symport, periplasmatic | H+ [periplasm] + L-lactate [periplasm] <=> H+ [cytosol] + L-lactate [cytosol] | several | - | - | -
Lactose diffusion extracellular to periplasm | Lactose [extracellular space] <=> Lactose [periplasm] | several | - | - | -
lactose transport via ABC system (import), periplasmatic | ATP [cytosol] + H2O [cytosol] + Lactose [periplasm] => ADP [cytosol] + H+ [cytosol] + Lactose [cytosol] + phosphate [cytosol] | several | - | - | -
Lactose transport via proton symport, periplasmatic | H+ [periplasm] + Lactose [periplasm] <=> H+ [cytosol] + Lactose [cytosol] | several | - | - | -
L-cysteate(1-) diffusion extracellular to periplasm | L-cysteate(1-) [extracellular space] <=> L-cysteate(1-) [periplasm] | several | - | - | -
L-cysteate transport via ABC system, periplasmatic | L-cysteate(1-) [periplasm] + ATP [cytosol] + H2O [cytosol] => L-cysteate(1-) [cytosol] + ADP [cytosol] + H+ [cytosol] + phosphate [cytosol] | several | - | - | -
L-leucine diffusion extracellular to periplasm | L-leucine [extracellular space] <=> L-leucine [periplasm] | several | - | - | -
L-leucine transport via ABC system, periplasmatic | ATP [cytosol] + H2O [cytosol] + L-leucine [periplasm] => ADP [cytosol] + H+ [cytosol] + L-leucine [cytosol] + phosphate [cytosol] | several | - | - | -
L-leucine reversible transport via proton symport, periplasmatic | H+ [periplasm] + L-leucine [periplasm] <=> H+ [cytosol] + L-leucine [cytosol] | several | - | - | -
beta-glucuronidase reaction product export Losartan-E3174/ losartan-M6, periplasmatic | Losartan-E3174/ losartan-M6 [cytosol] => Losartan-E3174/ losartan-M6 [periplasm] | several | - | - | -
Losartan-E3174/ losartan-M6 diffusion extracellular to periplasm | Losartan-E3174/ losartan-M6 [extracellular space] <=> Losartan-E3174/ losartan-M6 [periplasm] | several | - | - | -
Losartan-N1-glucuronide diffusion extracellular to periplasm | Losartan-N1-glucuronide [extracellular space] <=> Losartan-N1-glucuronide [periplasm] | several | - | - | -
Glucuronate transport in via proton symport Losartan-N1-glucuronide, periplasmatic | H+ [periplasm] + Losartan-N1-glucuronide [periplasm] => H+ [cytosol] + Losartan-N1-glucuronide [cytosol] | several | - | - | -
Losartan-M4 (glucuronide derivative) diffusion extracellular to periplasm | Losartan-M4 (glucuronide derivative) [extracellular space] <=> Losartan-M4 (glucuronide derivative) [periplasm] | several | - | - | -
Glucuronate transport in via proton symport Losartan-M4 (glucuronide derivative), periplasmatic | H+ [periplasm] + Losartan-M4 (glucuronide derivative) [periplasm] => H+ [cytosol] + Losartan-M4 (glucuronide derivative) [cytosol] | several | - | - | -
Losartan-N2-glucuronide / Losartan-M7 diffusion extracellular to periplasm | Losartan-N2-glucuronide / Losartan-M7 [extracellular space] <=> Losartan-N2-glucuronide / Losartan-M7 [periplasm] | several | - | - | -
Glucuronate transport in via proton symport Losartan-N2-glucuronide / Losartan-M7, periplasmatic | H+ [periplasm] + Losartan-N2-glucuronide / Losartan-M7 [periplasm] => H+ [cytosol] + Losartan-N2-glucuronide / Losartan-M7 [cytosol] | several | - | - | -
beta-glucuronidase reaction product export Losartan, periplasmatic | Losartan [cytosol] => Losartan [periplasm] | several | - | - | -
Losartan diffusion extracellular to periplasm | Losartan [extracellular space] <=> Losartan [periplasm] | several | - | - | -
Glycodeoxycholic Acid diffusion extracellular to periplasm | Glycodeoxycholic Acid [extracellular space] <=> Glycodeoxycholic Acid [periplasm] | several | - | - | -
Maltohexaose diffusion extracellular to periplasm | Maltohexaose [extracellular space] <=> Maltohexaose [periplasm] | several | - | - | -
maltohexaose transport via ABC system, periplasmatic | ATP [cytosol] + H2O [cytosol] + Maltohexaose [periplasm] => ADP [cytosol] + H+ [cytosol] + Maltohexaose [cytosol] + phosphate [cytosol] | several | - | - | -
maltotriose diffusion extracellular to periplasm | maltotriose [extracellular space] <=> maltotriose [periplasm] | several | - | - | -
Maltotriose transport via ABC system, periplasmatic | ATP [cytosol] + H2O [cytosol] + maltotriose [periplasm] => ADP [cytosol] + H+ [cytosol] + maltotriose [cytosol] + phosphate [cytosol] | several | 3.6.3 | - | -
Maltose diffusion extracellular to periplasm | Maltose [extracellular space] <=> Maltose [periplasm] | several | - | - | -
maltose transport via ABC system, periplasmatic | ATP [cytosol] + H2O [cytosol] + Maltose [periplasm] => ADP [cytosol] + H+ [cytosol] + Maltose [cytosol] + phosphate [cytosol] | several | 3.6.3.19 | - | -
maltose transport via PEP:Pyr PTS, periplasmatic | Maltose [periplasm] + Phosphoenolpyruvate [cytosol] => Maltose 6-phosphate [cytosol] + Pyruvate [cytosol] | several | - | - | -
(S)-malate(2-) diffusion extracellular to periplasm | L-malate [extracellular space] <=> L-malate [periplasm] | several | - | - | -
Malate transport via proton symport (2 H), periplasmatic | 2 H+ [periplasm] + L-malate [periplasm] => 2 H+ [cytosol] + L-malate [cytosol] | several | - | - | -
L-malate reversible transport via proton symport, periplasmatic | H+ [periplasm] + L-malate [periplasm] <=> H+ [cytosol] + L-malate [cytosol] | several | - | - | -
D-Mannose 6-phosphate diffusion extracellular to periplasm | D-Mannose 6-phosphate [extracellular space] <=> D-Mannose 6-phosphate [periplasm] | several | - | - | -
Mannose-6-phosphate transport via phosphate antiport, periplasmatic | D-Mannose 6-phosphate [periplasm] + 2 phosphate [cytosol] => D-Mannose 6-phosphate [cytosol] + 2 phosphate [periplasm] | several | - | - | -
mannotriose (beta-1,4) diffusion extracellular to periplasm | mannotriose (beta-1,4) [extracellular space] <=> mannotriose (beta-1,4) [periplasm] | several | - | - | -
mannotriose transport via ABC transporter, periplasmatic | ATP [cytosol] + H2O [cytosol] + mannotriose (beta-1,4) [periplasm] => ADP [cytosol] + H+ [cytosol] + mannotriose (beta-1,4) [cytosol] + phosphate [cytosol] | several | - | - | -
D-Mannose diffusion extracellular to periplasm | D-Mannose [extracellular space] <=> D-Mannose [periplasm] | several | - | - | -
mannose transport via ABC transporter, periplasmatic | ATP [cytosol] + H2O [cytosol] + D-Mannose [periplasm] => ADP [cytosol] + H+ [cytosol] + D-Mannose [cytosol] + phosphate [cytosol] | several | - | - | -
D-mannose transport via PEP:Pyr PTS, periplasmatic | D-Mannose [periplasm] + Phosphoenolpyruvate [cytosol] => D-Mannose 6-phosphate [cytosol] + Pyruvate [cytosol] | several | - | - | -
Midazolam-Glucuronide diffusion extracellular to periplasm | Midazolam-Glucuronide [extracellular space] <=> Midazolam-Glucuronide [periplasm] | several | - | - | -
Glucuronate transport in via proton symport Midazolam-glucuronide, periplasmatic | H+ [periplasm] + Midazolam-Glucuronide [periplasm] => H+ [cytosol] + Midazolam-Glucuronide [cytosol] | several | - | - | -
Midazolam Glucuronide diffusion extracellular to periplasm | Midazolam Glucuronide [extracellular space] <=> Midazolam Glucuronide [periplasm] | several | - | - | -
Glucuronate transport in via proton symport Midazolam Glucuronide, periplasmatic | H+ [periplasm] + Midazolam Glucuronide [periplasm] => H+ [cytosol] + Midazolam Glucuronide [cytosol] | several | - | - | -
beta-glucuronidase reaction product export Midazolam, periplasmatic | Midazolam [cytosol] => Midazolam [periplasm] | several | - | - | -
Midazolam diffusion extracellular to periplasm | Midazolam [extracellular space] <=> Midazolam [periplasm] | several | - | - | -
methanol diffusion extracellular to periplasm | methanol [extracellular space] <=> methanol [periplasm] | several | - | - | -
Methanol Diffusion, periplasmatic | methanol [periplasm] <=> methanol [cytosol] | several | - | - | -
L-methionyl-L-alanine diffusion extracellular to periplasm | L-methionyl-L-alanine [extracellular space] <=> L-methionyl-L-alanine [periplasm] | several | - | - | -
L-methionyl-L-alanine transport via ABC system, periplasmatic | ATP [cytosol] + H2O [cytosol] + L-methionyl-L-alanine [periplasm] => ADP [cytosol] + H+ [cytosol] + L-methionyl-L-alanine [cytosol] + phosphate [cytosol] | several | - | - | -
L-methionine-R-sulfoxide diffusion extracellular to periplasm | L-methionine-R-sulfoxide [extracellular space] <=> L-methionine-R-sulfoxide [periplasm] | several | - | - | -
L-methionine R-oxide transport via ABC system, periplasmatic | ATP [cytosol] + H2O [cytosol] + L-methionine-R-sulfoxide [periplasm] => ADP [cytosol] + H+ [cytosol] + L-methionine-R-sulfoxide [cytosol] + phosphate [cytosol] | several | - | - | -
L-Methionine Sulfoxide diffusion extracellular to periplasm | L-Methionine Sulfoxide [extracellular space] <=> L-Methionine Sulfoxide [periplasm] | several | - | - | -
L-methionine S-oxide transport via ABC system, periplasmatic | ATP [cytosol] + H2O [cytosol] + L-Methionine Sulfoxide [periplasm] => ADP [cytosol] + H+ [cytosol] + L-Methionine Sulfoxide [cytosol] + phosphate [cytosol] | several | - | - | -
D-Methionine diffusion extracellular to periplasm | D-Methionine [extracellular space] <=> D-Methionine [periplasm] | several | - | - | -
D-methionine transport via ABC system, periplasmatic | ATP [cytosol] + H2O [cytosol] + D-Methionine [periplasm] => ADP [cytosol] + H+ [cytosol] + D-Methionine [cytosol] + phosphate [cytosol] | several | - | - | -
L-methionine diffusion extracellular to periplasm | L-methionine [extracellular space] <=> L-methionine [periplasm] | several | - | - | -
magnesium diffusion extracellular to periplasm | magnesium [extracellular space] <=> magnesium [periplasm] | several | - | - | -
magnesium transport via ABC system, periplasmatic | ATP [cytosol] + H2O [cytosol] + magnesium [periplasm] => ADP [cytosol] + H+ [cytosol] + magnesium [cytosol] + phosphate [cytosol] | several | - | - | -
magnesium transport in/out via permease (no H+), periplasmatic | magnesium [cytosol] <=> magnesium [periplasm] | several | - | - | -
Misonidazole Glucuronide diffusion extracellular to periplasm | Misonidazole Glucuronide [extracellular space] <=> Misonidazole Glucuronide [periplasm] | several | - | - | -
Glucuronate transport in via proton symport Misonidazole Glucuronide, periplasmatic | H+ [periplasm] + Misonidazole Glucuronide [periplasm] => H+ [cytosol] + Misonidazole Glucuronide [cytosol] | several | - | - | -
beta-glucuronidase reaction product export Misonidazole, periplasmatic | Misonidazole [cytosol] => Misonidazole [periplasm] | several | - | - | -
Misonidazole diffusion extracellular to periplasm | Misonidazole [extracellular space] <=> Misonidazole [periplasm] | several | - | - | -
Menaquinone Secretion/ Uptake (Menaquinone 8), periplasmatic | Menaquinone 8 [cytosol] <=> Menaquinone 8 [periplasm] | several | - | - | -
Menaquinone 8 diffusion extracellular to periplasm | Menaquinone 8 [extracellular space] <=> Menaquinone 8 [periplasm] | several | - | - | -
Mn2+ diffusion extracellular to periplasm | Mn2+ [extracellular space] <=> Mn2+ [periplasm] | several | - | - | -
manganese transport via ABC system, periplasmatic | ATP [cytosol] + H2O [cytosol] + Mn2+ [periplasm] => ADP [cytosol] + H+ [cytosol] + Mn2+ [cytosol] + phosphate [cytosol] | several | - | - | -
manganese transport in via proton symport, periplasmatic | H+ [periplasm] + Mn2+ [periplasm] => H+ [cytosol] + Mn2+ [cytosol] | several | - | - | -
D-Mannitol diffusion extracellular to periplasm | D-Mannitol [extracellular space] <=> D-Mannitol [periplasm] | several | - | - | -
mannitol transport via PEP:Pyr PTS, periplasmatic | D-Mannitol [periplasm] + Phosphoenolpyruvate [cytosol] => D-Mannitol 1-phosphate [cytosol] + Pyruvate [cytosol] | several | - | - | -
3-(n-Morpholino)Propanesulfonic Acid diffusion extracellular to periplasm | 3-(n-Morpholino)Propanesulfonic Acid [extracellular space] <=> 3-(n-Morpholino)Propanesulfonic Acid [periplasm] | several | - | - | -
MOPS transport via ABC system, periplasmatic | ATP [cytosol] + H2O [cytosol] + 3-(n-Morpholino)Propanesulfonic Acid [periplasm] => ADP [cytosol] + H+ [cytosol] + 3-(n-Morpholino)Propanesulfonic Acid [cytosol] + phosphate [cytosol] | several | - | - | -

Subsystem: Transport, periplasmatic